TBepi3256 (celawson87/reverseEcology): Glycolysis / Gluconeogenesis
Organism: an organism or community that the file does not name
10 reactions and 18 genes.
The model file names no subsystems; reactions are grouped by the subsystem or pathway that their identifiers have in BiGG, VMH, KEGG or MetaCyc, so a group may be only a fragment of its pathway.

1. (S)-Lactate:NAD+ oxidoreductase, EC 1.1.1.27
   NAD + L-Lactate <-> NADH + Pyruvate + H+  (cytosol)
   Genes: TBepi3256_CDS_205 or TBepi3256_CDS_426

2. pyruvate:thiamin diphosphate acetaldehydetransferase, EC 1.2.4.1, 2.2.1.6, 4.1.1.1
   Pyruvate + TPP + H+ -> CO2 + 2-Hydroxyethyl-ThPP  (cytosol)
   Genes: TBepi3256_CDS_862 and TBepi3256_CDS_861

3. ATP:pyruvate O2-phosphotransferase, EC 2.7.1.40
   ATP + Pyruvate <-> ADP + Phosphoenolpyruvate  (cytosol)
   Genes: TBepi3256_CDS_1302

4. GTP:oxaloacetate carboxy-lyase (transphosphorylating), EC 4.1.1.32
   Oxaloacetate + GTP + H+ -> CO2 + GDP + Phosphoenolpyruvate  (cytosol)
   Genes: TBepi3256_CDS_159

5. D-Glyceraldehyde-3-phosphate:NAD+ oxidoreductase(phosphorylating), EC 1.2.1.12, 1.2.1.59
   NAD + Phosphate + Glyceraldehyde3-phosphate <-> NADH + 1,3-Bisphospho-D-glycerate  (cytosol)
   Genes: TBepi3256_CDS_638

6. ATP:3-phospho-D-glycerate 1-phosphotransferase, EC 2.7.2.3
   ATP + H+ + 3-Phosphoglycerate <-> ADP + 1,3-Bisphospho-D-glycerate  (cytosol)
   Genes: TBepi3256_CDS_639

7. Ethanol:NAD+ oxidoreductase, EC 1.1.1.1, 1.1.1.71
   NAD + Ethanol <-> NADH + H+ + Acetaldehyde  (cytosol)
   Genes: TBepi3256_CDS_592 or TBepi3256_CDS_1509 or TBepi3256_CDS_9

8. Acetaldehyde:NAD+ oxidoreductase, EC 1.2.1.3, 1.2.1.5
   H2O + NAD + Acetaldehyde -> NADH + Acetate + 2 H+  (cytosol)
   Genes: TBepi3256_CDS_1260 or TBepi3256_CDS_481 or TBepi3256_CDS_200 or TBepi3256_CDS_999

9. Acetate:CoA ligase (AMP-forming), EC 6.2.1.1
   ATP + CoA + Acetate + H+ <-> PPi + AMP + Acetyl-CoA  (cytosol)
   Genes: TBepi3256_CDS_1660 or TBepi3256_CDS_1083

10. D-Glyceraldehyde-3-phosphate ketol-isomerase, EC 5.3.1.1
   Glyceraldehyde3-phosphate <-> Glycerone-phosphate  (cytosol)
   Genes: TBepi3256_CDS_640

Genes: TBepi3256_CDS_1260, TBepi3256_CDS_481, TBepi3256_CDS_200, TBepi3256_CDS_999, TBepi3256_CDS_205, TBepi3256_CDS_426, TBepi3256_CDS_159, TBepi3256_CDS_862, TBepi3256_CDS_861, TBepi3256_CDS_638, TBepi3256_CDS_1660, TBepi3256_CDS_1083, TBepi3256_CDS_592, TBepi3256_CDS_1509, TBepi3256_CDS_9, TBepi3256_CDS_1302, TBepi3256_CDS_639, TBepi3256_CDS_640